One subsystem of iIT341_active (SystemsBioinformatics/ecmtool), a genome-scale metabolic model of Helicobacter pylori 26695: 4 reactions and 5 genes.
The model file names no subsystems; reactions are grouped by the subsystem or pathway that their identifiers have in BiGG, VMH, KEGG or MetaCyc, so a group may be only a fragment of its pathway.

- 3-Phospho-D-glycerate + Nicotinamide adenine dinucleotide => 3-Phosphohydroxypyruvate + H+ + Nicotinamide adenine dinucleotide - reduced in the cytosol. Phosphoglycerate dehydrogenase (EC 1.1.1.95), encoded by HP0096 and HP0397.
- 3-Phosphohydroxypyruvate + L-Glutamate => 2-Oxoglutarate + O-Phospho-L-serine in the cytosol. Phosphoserine transaminase (EC 2.6.1.52), encoded by HP0736.
- H2O + O-Phospho-L-serine => Phosphate + L-Serine in the cytosol. Phosphoserine phosphatase (L-serine) (EC 3.1.3.3), encoded by HP0652.
- L-Serine + 5,6,7,8-Tetrahydrofolate <=> Glycine + H2O + 5,10-Methylenetetrahydrofolate in the cytosol. Glycine hydroxymethyltransferase, reversible (EC 2.1.2.1), encoded by glyA.

Subsystem: Glycine and Serine Metabolism